One subsystem of iML1515_NMN_ED_anaerobic (SystemsBioinformatics/CatProductsAnalysis), a genome-scale metabolic model of Escherichia coli str. K-12 substr. MG1655: 248 reactions and 26 genes (part 2 of 2).
The model file names no subsystems; reactions are grouped by the subsystem or pathway that their identifiers have in BiGG, VMH, KEGG or MetaCyc, so a group may be only a fragment of its pathway.

124. Lysophospholipase L2 (2-acylglycerophosphoglycerol, n-C14:1)
   2-Acyl-sn-glycero-3-phosphoglycerol (n-C14:1) + H2O => Glycerophosphoglycerol + H+ + Tetradecenoate (n-C14:1)  (cytosol)
   Genes: pldB
   MetaNetX MNXR101192

125. Phospholipase A1 (phosphatidylethanolamine, n-C12:0) (periplasm)
   H2O + Phosphatidylethanolamine (didodecanoyl, n-C12:0) => 2-Acyl-sn-glycero-3-phosphoethanolamine (n-C12:0) + Dodecanoate (n-C12:0) + H+  (periplasm)
   Genes: pldA
   MetaNetX MNXR102974

126. Apolipoprotein N-acyltransferase (phosphatidylethanolamine, periplasm)
   Applipoprotein + Phosphatidylethanolamine (dihexadecanoyl, n-C16:0) => 2-Acyl-sn-glycero-3-phosphoethanolamine (n-C16:0) + Lipoprotein  (periplasm)
   Genes: lpp and lnt
   MetaNetX MNXR95782

127. Phospholipase A1 (phosphatidylethanolamine, n-C18:1) (periplasm)
   H2O + Phosphatidylethanolamine (dioctadec-11-enoyl, n-C18:1) => 2-Acyl-sn-glycero-3-phosphoethanolamine (n-C18:1) + H+ + Octadecenoate (n-C18:1)  (periplasm)
   Genes: pldA
   MetaNetX MNXR102980

128. Phosphatidylglycerol phosphate phosphatase (periplasm, n-C14:0)
   H2O + Phosphatidylglycerophosphate (ditetradecanoyl, n-C14:0) => Phosphatidylglycerol (ditetradecanoyl, n-C14:0) + Phosphate  (periplasm)
   Genes: pgpA or pgpB
   MetaNetX MNXR102561

129. Phospholipase A1 (phosphatidylglycerol, n-C14:0) (periplasm)
   H2O + Phosphatidylglycerol (ditetradecanoyl, n-C14:0) => 2-Acyl-sn-glycero-3-phosphoglycerol (n-C14:0) + H+ + Tetradecanoate (n-C14:0)  (periplasm)
   Genes: pldA
   MetaNetX MNXR102982

130. Phospholipase A2 (phosphatidylglycerol, n-C14:0) (periplasm)
   H2O + Phosphatidylglycerol (ditetradecanoyl, n-C14:0) => 1-Acyl-sn-glycero-3-phosphoglycerol (n-C14:0) + H+ + Tetradecanoate (n-C14:0)  (periplasm)
   Genes: pldA
   MetaNetX MNXR103004

131. Lysophospholipase L1 (2-acylglycerophosphoglycerol, n-C14:0) (periplasm)
   1-Acyl-sn-glycero-3-phosphoglycerol (n-C14:0) + H2O => Glycerophosphoglycerol + H+ + Tetradecanoate (n-C14:0)  (periplasm)
   Genes: tesA
   MetaNetX MNXR101156

132. Glycerophosphodiester phosphodiesterase (Glycerophosphoglycerol), EC 3.1.4.46
   Glycerophosphoglycerol + H2O => Glycerol 3-phosphate + Glycerol + H+  (periplasm)
   Genes: glpQ
   MetaNetX MNXR100413

133. Cardiolipin synthase (periplasmic, n-C18:0)
   2 Phosphatidylglycerol (dioctadecanoyl, n-C18:0) <=> Cardiolipin (tetraoctadecanoyl, n-C18:0) + Glycerol  (periplasm)
   Genes: clsA or clsB
   MetaNetX MNXR96787

134. Cardiolipin hydrolase (periplasm, n-C18:0)
   Cardiolipin (tetraoctadecanoyl, n-C18:0) + H2O => H+ + 1,2-dioctadecanoyl-sn-glycerol 3-phosphate + Phosphatidylglycerol (dioctadecanoyl, n-C18:0)  (periplasm)
   MetaNetX MNXR96779

135. Phosphatidate phosphatase (periplasmic, n-C18:0)
   H2O + 1,2-dioctadecanoyl-sn-glycerol 3-phosphate => 1,2-Diacyl-sn-glycerol (dioctadecanoyl, n-C18:0) + Phosphate  (periplasm)
   Genes: pgpB
   MetaNetX MNXR102354

136. Phospholipase A2 (phosphatidate, n-C18:0) (periplasm), EC 3.1.1.4
   H2O + 1,2-dioctadecanoyl-sn-glycerol 3-phosphate => 1-octadecanoyl-sn-glycerol 3-phosphate + H+ + Octadecanoate (n-C18:0)  (periplasm)
   Genes: pldA
   MetaNetX MNXR102994

137. Lysophospholipase L1 (2-acylglycerophosphotidate, n-C18:0) (periplasm), EC 3.1.1.5
   1-octadecanoyl-sn-glycerol 3-phosphate + H2O => Glycerol 3-phosphate + H+ + Octadecanoate (n-C18:0)  (periplasm)
   Genes: tesA
   MetaNetX MNXR101146

138. Phospholipase A1 (phosphatidate, n-C18:0) (periplasm), EC 3.1.1.32
   H2O + 1,2-dioctadecanoyl-sn-glycerol 3-phosphate => 2-octadecanoyl-sn-glycerol 3-phosphate + Octadecanoate (n-C18:0)  (periplasm)
   Genes: pldA
   MetaNetX MNXR102972

139. Phospholipase A1 (phosphatidylglycerol, n-C18:0) (periplasm)
   H2O + Phosphatidylglycerol (dioctadecanoyl, n-C18:0) => 2-Acyl-sn-glycero-3-phosphoglycerol (n-C18:0) + H+ + Octadecanoate (n-C18:0)  (periplasm)
   Genes: pldA
   MetaNetX MNXR102986

140. Phospholipase A2 (phosphatidylglycerol, n-C18:0) (periplasm)
   H2O + Phosphatidylglycerol (dioctadecanoyl, n-C18:0) => 1-Acyl-sn-glycero-3-phosphoglycerol (n-C18:0) + H+ + Octadecanoate (n-C18:0)  (periplasm)
   Genes: pldA
   MetaNetX MNXR103008

141. Lysophospholipase L1 (2-acylglycerophosphoglycerol, n-C18:0) (periplasm)
   1-Acyl-sn-glycero-3-phosphoglycerol (n-C18:0) + H2O => Glycerophosphoglycerol + H+ + Octadecanoate (n-C18:0)  (periplasm)
   Genes: tesA
   MetaNetX MNXR101160

142. Cardiolipin synthase (periplasmic, n-C18:1)
   2 Phosphatidylglycerol (dioctadec-11-enoyl, n-C18:1) <=> Cardiolipin (tetraoctadec-11-enoyl, n-C18:1) + Glycerol  (periplasm)
   Genes: clsA or clsB
   MetaNetX MNXR96788

143. Cardiolipin hydrolase (periplasm, n-C18:1)
   Cardiolipin (tetraoctadec-11-enoyl, n-C18:1) + H2O => H+ + 1,2-dioctadec-11-enoyl-sn-glycerol 3-phosphate + Phosphatidylglycerol (dioctadec-11-enoyl, n-C18:1)  (periplasm)
   MetaNetX MNXR96780

144. Phospholipase A1 (phosphatidate, n-C18:1) (periplasm)
   H2O + 1,2-dioctadec-11-enoyl-sn-glycerol 3-phosphate => 2-octadec-11-enoyl-sn-glycerol 3-phosphate + Octadecenoate (n-C18:1)  (periplasm)
   Genes: pldA
   MetaNetX MNXR102973

145. Phospholipase A2 (phosphatidate, n-C18:1) (periplasm)
   H2O + 1,2-dioctadec-11-enoyl-sn-glycerol 3-phosphate => 1-octadec-11-enoyl-sn-glycerol 3-phosphate + H+ + Octadecenoate (n-C18:1)  (periplasm)
   Genes: pldA
   MetaNetX MNXR102995

146. Lysophospholipase L1 (2-acylglycerophosphotidate, n-C18:1) (periplasm)
   1-octadec-11-enoyl-sn-glycerol 3-phosphate + H2O => Glycerol 3-phosphate + H+ + Octadecenoate (n-C18:1)  (periplasm)
   Genes: tesA
   MetaNetX MNXR101147

147. Phosphatidate phosphatase (periplasmic, n-C18:1)
   H2O + 1,2-dioctadec-11-enoyl-sn-glycerol 3-phosphate => 1,2-Diacyl-sn-glycerol (dioctadec-11-enoyl, n-C18:1) + Phosphate  (periplasm)
   Genes: pgpB
   MetaNetX MNXR102356

148. Phospholipase A1 (phosphatidylglycerol, n-C18:1) (periplasm)
   H2O + Phosphatidylglycerol (dioctadec-11-enoyl, n-C18:1) => 2-Acyl-sn-glycero-3-phosphoglycerol (n-C18:1) + H+ + Octadecenoate (n-C18:1)  (periplasm)
   Genes: pldA
   MetaNetX MNXR102987

149. Phospholipase A2 (phosphatidylglycerol, n-C18:1) (periplasm)
   H2O + Phosphatidylglycerol (dioctadec-11-enoyl, n-C18:1) => 1-Acyl-sn-glycero-3-phosphoglycerol (n-C18:1) + H+ + Octadecenoate (n-C18:1)  (periplasm)
   Genes: pldA
   MetaNetX MNXR103009

150. Lysophospholipase L1 (2-acylglycerophosphoglycerol, n-C18:1) (periplasm)
   1-Acyl-sn-glycero-3-phosphoglycerol (n-C18:1) + H2O => Glycerophosphoglycerol + H+ + Octadecenoate (n-C18:1)  (periplasm)
   Genes: tesA
   MetaNetX MNXR101161

151. Cardiolipin synthase (periplasmic, n-C12:0)
   2 Phosphatidylglycerol (didodecanoyl, n-C12:0) <=> Cardiolipin (tetradodecanoyl, n-C12:0) + Glycerol  (periplasm)
   Genes: clsB or clsA
   MetaNetX MNXR96781

152. Cardiolipin hydrolase (periplasm, n-C12:0)
   Cardiolipin (tetradodecanoyl, n-C12:0) + H2O => H+ + 1,2-didodecanoyl-sn-glycerol 3-phosphate + Phosphatidylglycerol (didodecanoyl, n-C12:0)  (periplasm)
   MetaNetX MNXR96774

153. Phosphatidate phosphatase (periplasmic, n-C12:0)
   H2O + 1,2-didodecanoyl-sn-glycerol 3-phosphate => 1,2-Diacyl-sn-glycerol (didodecanoyl, n-C12:0) + Phosphate  (periplasm)
   Genes: pgpB
   MetaNetX MNXR102347

154. Phospholipase A2 (phosphatidate, n-C12:0) (periplasm), EC 3.1.1.4
   H2O + 1,2-didodecanoyl-sn-glycerol 3-phosphate => 1-dodecanoyl-sn-glycerol 3-phosphate + Dodecanoate (n-C12:0) + H+  (periplasm)
   Genes: pldA
   MetaNetX MNXR102989

155. Lysophospholipase L1 (2-acylglycerophosphotidate, n-C12:0) (periplasm), EC 3.1.1.5
   1-dodecanoyl-sn-glycerol 3-phosphate + H2O => Dodecanoate (n-C12:0) + Glycerol 3-phosphate + H+  (periplasm)
   Genes: tesA
   MetaNetX MNXR101141

156. Phospholipase A1 (phosphatidate, n-C12:0) (periplasm), EC 3.1.1.32
   H2O + 1,2-didodecanoyl-sn-glycerol 3-phosphate => 2-dodecanoyl-sn-glycerol 3-phosphate + Dodecanoate (n-C12:0)  (periplasm)
   Genes: pldA
   MetaNetX MNXR102967

157. Phospholipase A1 (phosphatidylglycerol, n-C12:0) (periplasm)
   H2O + Phosphatidylglycerol (didodecanoyl, n-C12:0) => 2-Acyl-sn-glycero-3-phosphoglycerol (n-C12:0) + Dodecanoate (n-C12:0) + H+  (periplasm)
   Genes: pldA
   MetaNetX MNXR102981

158. Phospholipase A2 (phosphatidylglycerol, n-C12:0) (periplasm)
   H2O + Phosphatidylglycerol (didodecanoyl, n-C12:0) => 1-Acyl-sn-glycero-3-phosphoglycerol (n-C12:0) + Dodecanoate (n-C12:0) + H+  (periplasm)
   Genes: pldA
   MetaNetX MNXR103003

159. Lysophospholipase L1 (2-acylglycerophosphoglycerol, n-C12:0) (periplasm)
   1-Acyl-sn-glycero-3-phosphoglycerol (n-C12:0) + H2O => Dodecanoate (n-C12:0) + Glycerophosphoglycerol + H+  (periplasm)
   Genes: tesA
   MetaNetX MNXR101155

160. Cardiolipin synthase (periplasmic, n-C16:0)
   2 Phosphatidylglycerol (dihexadecanoyl, n-C16:0) <=> Cardiolipin (tetrahexadecanoyl, n-C16:0) + Glycerol  (periplasm)
   Genes: clsB or clsA
   MetaNetX MNXR96784

161. Cardiolipin hydrolase (periplasm, n-C16:0)
   Cardiolipin (tetrahexadecanoyl, n-C16:0) + H2O => H+ + 1,2-dihexadecanoyl-sn-glycerol 3-phosphate + Phosphatidylglycerol (dihexadecanoyl, n-C16:0)  (periplasm)
   MetaNetX MNXR96777

162. Phosphatidate phosphatase (periplasmic, n-C16:0), EC 3.1.3.4
   H2O + 1,2-dihexadecanoyl-sn-glycerol 3-phosphate => 1,2-Diacyl-sn-glycerol (dihexadecanoyl, n-C16:0) + Phosphate  (periplasm)
   Genes: pgpB
   MetaNetX MNXR102350

163. Phospholipase A2 (phosphatidate, n-C16:0) (periplasm), EC 3.1.1.4
   H2O + 1,2-dihexadecanoyl-sn-glycerol 3-phosphate => 1-hexadecanoyl-sn-glycerol 3-phosphate + H+ + Hexadecanoate (n-C16:0)  (periplasm)
   Genes: pldA
   MetaNetX MNXR102992

164. Lysophospholipase L1 (2-acylglycerophosphotidate, n-C16:0) (periplasm), EC 3.1.1.5
   1-hexadecanoyl-sn-glycerol 3-phosphate + H2O => Glycerol 3-phosphate + H+ + Hexadecanoate (n-C16:0)  (periplasm)
   Genes: tesA
   MetaNetX MNXR101144

165. Phospholipase A1 (phosphatidate, n-C16:0) (periplasm), EC 3.1.1.32
   H2O + 1,2-dihexadecanoyl-sn-glycerol 3-phosphate => 2-hexadecanoyl-sn-glycerol 3-phosphate + Hexadecanoate (n-C16:0)  (periplasm)
   Genes: pldA
   MetaNetX MNXR102970

166. Apolipoprotein N-acyltransferase (phosphatidylglycerol, periplasm)
   Applipoprotein + Phosphatidylglycerol (dihexadecanoyl, n-C16:0) => 2-Acyl-sn-glycero-3-phosphoglycerol (n-C16:0) + Lipoprotein  (periplasm)
   Genes: lpp and lnt
   MetaNetX MNXR95784

167. Phospholipase A2 (phosphatidylglycerol, n-C16:0) (periplasm)
   H2O + Phosphatidylglycerol (dihexadecanoyl, n-C16:0) => 1-Acyl-sn-glycero-3-phosphoglycerol (n-C16:0) + H+ + Hexadecanoate (n-C16:0)  (periplasm)
   Genes: pldA
   MetaNetX MNXR103006

168. Lysophospholipase L1 (2-acylglycerophosphoglycerol, n-C16:0) (periplasm)
   1-Acyl-sn-glycero-3-phosphoglycerol (n-C16:0) + H2O => Glycerophosphoglycerol + H+ + Hexadecanoate (n-C16:0)  (periplasm)
   Genes: tesA
   MetaNetX MNXR101158

169. Phospholipase A1 (phosphatidylglycerol, n-C16:0) (periplasm)
   H2O + Phosphatidylglycerol (dihexadecanoyl, n-C16:0) => 2-Acyl-sn-glycero-3-phosphoglycerol (n-C16:0) + H+ + Hexadecanoate (n-C16:0)  (periplasm)
   Genes: pldA
   MetaNetX MNXR102984

170. Cardiolipin synthase (periplasmic, n-C16:1)
   2 Phosphatidylglycerol (dihexadec-9-enoyl, n-C16:1) <=> Cardiolipin (tetrahexadec-9-enoyl, n-C16:1) + Glycerol  (periplasm)
   Genes: clsA or clsB
   MetaNetX MNXR96786

171. Cardiolipin hydrolase (periplasm, n-C16:1)
   Cardiolipin (tetrahexadec-9-enoyl, n-C16:1) + H2O => H+ + 1,2-dihexadec-9-enoyl-sn-glycerol 3-phosphate + Phosphatidylglycerol (dihexadec-9-enoyl, n-C16:1)  (periplasm)
   MetaNetX MNXR96778

172. Phosphatidate phosphatase (periplasmic, n-C16:1)
   H2O + 1,2-dihexadec-9-enoyl-sn-glycerol 3-phosphate => 1,2-Diacyl-sn-glycerol (dihexadec-9-enoyl, n-C16:1) + Phosphate  (periplasm)
   Genes: pgpB
   MetaNetX MNXR102353

173. Phospholipase A2 (phosphatidate, n-C16:1) (periplasm)
   H2O + 1,2-dihexadec-9-enoyl-sn-glycerol 3-phosphate => 1-hexadec-9-enoyl-sn-glycerol 3-phosphate + H+ + Hexadecenoate (n-C16:1)  (periplasm)
   Genes: pldA
   MetaNetX MNXR102993

174. Lysophospholipase L1 (2-acylglycerophosphotidate, n-C16:1) (periplasm)
   1-hexadec-9-enoyl-sn-glycerol 3-phosphate + H2O => Glycerol 3-phosphate + H+ + Hexadecenoate (n-C16:1)  (periplasm)
   Genes: tesA
   MetaNetX MNXR101145

175. Phospholipase A1 (phosphatidate, n-C16:1) (periplasm)
   H2O + 1,2-dihexadec-9-enoyl-sn-glycerol 3-phosphate => 2-hexadec-9-enoyl-sn-glycerol 3-phosphate + Hexadecenoate (n-C16:1)  (periplasm)
   Genes: pldA
   MetaNetX MNXR102971

176. Phospholipase A1 (phosphatidylglycerol, n-C16:1) (periplasm)
   H2O + Phosphatidylglycerol (dihexadec-9-enoyl, n-C16:1) => 2-Acyl-sn-glycero-3-phosphoglycerol (n-C16:1) + H+ + Hexadecenoate (n-C16:1)  (periplasm)
   Genes: pldA
   MetaNetX MNXR102985

177. Phospholipase A2 (phosphatidylglycerol, n-C16:1) (periplasm)
   H2O + Phosphatidylglycerol (dihexadec-9-enoyl, n-C16:1) => 1-Acyl-sn-glycero-3-phosphoglycerol (n-C16:1) + H+ + Hexadecenoate (n-C16:1)  (periplasm)
   Genes: pldA
   MetaNetX MNXR103007

178. Lysophospholipase L1 (2-acylglycerophosphoglycerol, n-C16:1) (periplasm)
   1-Acyl-sn-glycero-3-phosphoglycerol (n-C16:1) + H2O => Glycerophosphoglycerol + H+ + Hexadecenoate (n-C16:1)  (periplasm)
   Genes: tesA
   MetaNetX MNXR101159

179. Cardiolipin synthase (periplasmic, n-C14:0)
   2 Phosphatidylglycerol (ditetradecanoyl, n-C14:0) <=> Cardiolipin (tetratetradecanoyl, n-C14:0) + Glycerol  (periplasm)
   Genes: clsA or clsB
   MetaNetX MNXR96782

180. Cardiolipin hydrolase (periplasm, n-C14:0)
   Cardiolipin (tetratetradecanoyl, n-C14:0) + H2O => H+ + 1,2-ditetradecanoyl-sn-glycerol 3-phosphate + Phosphatidylglycerol (ditetradecanoyl, n-C14:0)  (periplasm)
   MetaNetX MNXR96775

181. Phosphatidate phosphatase (periplasmic, n-C14:0)
   H2O + 1,2-ditetradecanoyl-sn-glycerol 3-phosphate => 1,2-Diacyl-sn-glycerol (ditetradecanoyl, n-C14:0) + Phosphate  (periplasm)
   Genes: pgpB
   MetaNetX MNXR102348

182. Phospholipase A2 (phosphatidate, n-C14:0) (periplasm), EC 3.1.1.4
   H2O + 1,2-ditetradecanoyl-sn-glycerol 3-phosphate => 1-tetradecanoyl-sn-glycerol 3-phosphate + H+ + Tetradecanoate (n-C14:0)  (periplasm)
   Genes: pldA
   MetaNetX MNXR102990

183. Lysophospholipase L1 (2-acylglycerophosphotidate, n-C14:0) (periplasm), EC 3.1.1.5
   1-tetradecanoyl-sn-glycerol 3-phosphate + H2O => Glycerol 3-phosphate + H+ + Tetradecanoate (n-C14:0)  (periplasm)
   Genes: tesA
   MetaNetX MNXR101142

184. Phospholipase A1 (phosphatidate, n-C14:0) (periplasm), EC 3.1.1.32
   H2O + 1,2-ditetradecanoyl-sn-glycerol 3-phosphate => 2-tetradecanoyl-sn-glycerol 3-phosphate + Tetradecanoate (n-C14:0)  (periplasm)
   Genes: pldA
   MetaNetX MNXR102968

185. Cardiolipin synthase (periplasmic, n-C14:1)
   2 Phosphatidylglycerol (ditetradec-7-enoyl, n-C14:1) <=> Cardiolipin (tetratetradec-7-enoyl, n-C14:1) + Glycerol  (periplasm)
   Genes: clsA or clsB
   MetaNetX MNXR96783

186. Cardiolipin hydrolase (periplasm, n-C14:1)
   Cardiolipin (tetratetradec-7-enoyl, n-C14:1) + H2O => H+ + 1,2-ditetradec-7-enoyl-sn-glycerol 3-phosphate + Phosphatidylglycerol (ditetradec-7-enoyl, n-C14:1)  (periplasm)
   MetaNetX MNXR96776

187. Phosphatidate phosphatase (periplasmic, n-C14:1)
   H2O + 1,2-ditetradec-7-enoyl-sn-glycerol 3-phosphate => 1,2-Diacyl-sn-glycerol (ditetradec-7-enoyl, n-C14:1) + Phosphate  (periplasm)
   Genes: pgpB
   MetaNetX MNXR102349

188. Phospholipase A2 (phosphatidate, n-C14:1) (periplasm), EC 3.1.1.4
   H2O + 1,2-ditetradec-7-enoyl-sn-glycerol 3-phosphate => 1-tetradec-7-enoyl-sn-glycerol 3-phosphate + H+ + Tetradecenoate (n-C14:1)  (periplasm)
   Genes: pldA
   MetaNetX MNXR102991

189. Lysophospholipase L1 (2-acylglycerophosphotidate, n-C14:1) (periplasm), EC 3.1.1.5
   1-tetradec-7-enoyl-sn-glycerol 3-phosphate + H2O => Glycerol 3-phosphate + H+ + Tetradecenoate (n-C14:1)  (periplasm)
   Genes: tesA
   MetaNetX MNXR101143

190. Phospholipase A1 (phosphatidate, n-C14:1) (periplasm), EC 3.1.1.32
   H2O + 1,2-ditetradec-7-enoyl-sn-glycerol 3-phosphate => 2-tetradec-7-enoyl-sn-glycerol 3-phosphate + Tetradecenoate (n-C14:1)  (periplasm)
   Genes: pldA
   MetaNetX MNXR102969

191. Phospholipase A1 (phosphatidylglycerol, n-C14:1) (periplasm)
   H2O + Phosphatidylglycerol (ditetradec-7-enoyl, n-C14:1) => 2-Acyl-sn-glycero-3-phosphoglycerol (n-C14:1) + H+ + Tetradecenoate (n-C14:1)  (periplasm)
   Genes: pldA
   MetaNetX MNXR102983

192. Phospholipase A2 (phosphatidylglycerol, n-C14:1) (periplasm)
   H2O + Phosphatidylglycerol (ditetradec-7-enoyl, n-C14:1) => 1-Acyl-sn-glycero-3-phosphoglycerol (n-C14:1) + H+ + Tetradecenoate (n-C14:1)  (periplasm)
   Genes: pldA
   MetaNetX MNXR103005

193. Lysophospholipase L1 (2-acylglycerophosphoglycerol, n-C14:1) (periplasm)
   1-Acyl-sn-glycero-3-phosphoglycerol (n-C14:1) + H2O => Glycerophosphoglycerol + H+ + Tetradecenoate (n-C14:1)  (periplasm)
   Genes: tesA
   MetaNetX MNXR101157

194. Phosphatidylglycerol phosphate phosphatase (periplasm, n-C14:1)
   H2O + Phosphatidylglycerophosphate (ditetradec-7-enoyl, n-C14:1) => Phosphatidylglycerol (ditetradec-7-enoyl, n-C14:1) + Phosphate  (periplasm)
   Genes: pgpA or pgpB
   MetaNetX MNXR102562

195. Phosphatidylglycerol phosphate phosphatase (periplasm, n-C16:0), EC 3.1.3.27
   H2O + Phosphatidylglycerophosphate (dihexadecanoyl, n-C16:0) => Phosphatidylglycerol (dihexadecanoyl, n-C16:0) + Phosphate  (periplasm)
   Genes: pgpA or pgpB
   MetaNetX MNXR102563

196. Phosphatidylglycerol phosphate phosphatase (periplasm, n-C18:0), EC 3.1.3.27
   H2O + Phosphatidylglycerophosphate (dioctadecanoyl, n-C18:0) => Phosphatidylglycerol (dioctadecanoyl, n-C18:0) + Phosphate  (periplasm)
   Genes: pgpA or pgpB
   MetaNetX MNXR102566

197. Phospholipase A1 (phosphatidylethanolamine, n-C18:0) (periplasm), EC 3.1.1.32
   H2O + Phosphatidylethanolamine (dioctadecanoyl, n-C18:0) => 2-Acyl-sn-glycero-3-phosphoethanolamine (n-C18:0) + H+ + Octadecanoate (n-C18:0)  (periplasm)
   Genes: pldA
   MetaNetX MNXR102979

198. Lysophospholipase L2 (2-acylglycerophosphotidate, n-C14:1), EC 3.1.1.5
   2-tetradec-7-enoyl-sn-glycerol 3-phosphate + H2O => Glycerol 3-phosphate + 2 H+ + Tetradecenoate (n-C14:1)  (cytosol)
   Genes: pldB
   MetaNetX MNXR101164

199. Glycerophosphodiester phosphodiesterase (Glycerophosphoserine), EC 3.1.4.46
   Glycerophosphoserine + H2O => Glycerol 3-phosphate + H+ + L-Serine  (cytosol)
   Genes: ugpQ
   Rhea 29877, 29875; MetaNetX MNXR100412

200. Aldose reductase (acetol)
   Acetol cytosol + H+ + NADH => (R)-Propane-1,2-diol + NAD+  (cytosol)
   Genes: gldA
   MetaNetX MNXR95790

201. Phospholipase A2 (phosphatidylethanolamine, n-C14:1) (periplasm)
   H2O + Phosphatidylethanolamine (ditetradec-7-enoyl, n-C14:1) => 1-Acyl-sn-glycero-3-phosphoethanolamine (n-C14:1) + H+ + Tetradecenoate (n-C14:1)  (periplasm)
   Genes: pldA
   MetaNetX MNXR102998

202. Lysophospholipase L1 (2-acylglycerophosphoethanolamine, n-C14:1) (periplasm)
   1-Acyl-sn-glycero-3-phosphoethanolamine (n-C14:1) + H2O => Sn-Glycero-3-phosphoethanolamine + H+ + Tetradecenoate (n-C14:1)  (periplasm)
   Genes: tesA
   MetaNetX MNXR101150

203. Glycerophosphodiester phosphodiesterase (Glycerophosphoethanolamine), EC 3.1.4.46, 3.1.4.2
   Sn-Glycero-3-phosphoethanolamine + H2O => Ethanolamine + Glycerol 3-phosphate + H+  (periplasm)
   Genes: glpQ
   Rhea 29320, 29322; KEGG R01470; MetaNetX MNXR100411

204. Phospholipase A2 (phosphatidylethanolamine, n-C18:1) (periplasm)
   H2O + Phosphatidylethanolamine (dioctadec-11-enoyl, n-C18:1) => 1-Acyl-sn-glycero-3-phosphoethanolamine (n-C18:1) + H+ + Octadecenoate (n-C18:1)  (periplasm)
   Genes: pldA
   MetaNetX MNXR103002

205. Lysophospholipase L1 (2-acylglycerophosphoethanolamine, n-C18:1) (periplasm)
   1-Acyl-sn-glycero-3-phosphoethanolamine (n-C18:1) + H2O => Sn-Glycero-3-phosphoethanolamine + H+ + Octadecenoate (n-C18:1)  (periplasm)
   Genes: tesA
   MetaNetX MNXR101154

206. Phospholipase A2 (phosphatidylethanolamine, n-C14:0) (periplasm)
   H2O + Phosphatidylethanolamine (ditetradecanoyl, n-C14:0) => 1-Acyl-sn-glycero-3-phosphoethanolamine (n-C14:0) + H+ + Tetradecanoate (n-C14:0)  (periplasm)
   Genes: pldA
   MetaNetX MNXR102997

207. Lysophospholipase L1 (2-acylglycerophosphoethanolamine, n-C14:0) (periplasm)
   1-Acyl-sn-glycero-3-phosphoethanolamine (n-C14:0) + H2O => Sn-Glycero-3-phosphoethanolamine + H+ + Tetradecanoate (n-C14:0)  (periplasm)
   Genes: tesA
   MetaNetX MNXR101149

208. Phospholipase A2 (phosphatidylethanolamine, n-C16:0) (periplasm)
   H2O + Phosphatidylethanolamine (dihexadecanoyl, n-C16:0) => 1-Acyl-sn-glycero-3-phosphoethanolamine (n-C16:0) + H+ + Hexadecanoate (n-C16:0)  (periplasm)
   Genes: pldA
   MetaNetX MNXR102999

209. Lysophospholipase L1 (2-acylglycerophosphoethanolamine, n-C16:0) (periplasm)
   1-Acyl-sn-glycero-3-phosphoethanolamine (n-C16:0) + H2O => Sn-Glycero-3-phosphoethanolamine + H+ + Hexadecanoate (n-C16:0)  (periplasm)
   Genes: tesA
   Rhea 40891, 40893; MetaNetX MNXR101151

210. Phosphatidylglycerol phosphate phosphatase (periplasm, n-C14:0), EC 3.1.3.27
   H2O + Phosphatidylglycerophosphate (didodecanoyl, n-C12:0) => Phosphatidylglycerol (didodecanoyl, n-C12:0) + Phosphate  (periplasm)
   Genes: pgpA or pgpB
   MetaNetX MNXR102560

211. Phosphatidylglycerol phosphate phosphatase (periplasm, n-C18:1), EC 3.1.3.27
   H2O + Phosphatidylglycerophosphate (dioctadec-11-enoyl, n-C18:1) => Phosphatidylglycerol (dioctadec-11-enoyl, n-C18:1) + Phosphate  (periplasm)
   Genes: pgpA or pgpB
   MetaNetX MNXR102567

212. Lysophospholipase L2 (2-acylglycerophosphoethanolamine, n-C16:0), EC 3.1.1.5
   2-Acyl-sn-glycero-3-phosphoethanolamine (n-C16:0) + H2O => Sn-Glycero-3-phosphoethanolamine + H+ + Hexadecanoate (n-C16:0)  (cytosol)
   Genes: pldB
   MetaNetX MNXR101186

213. 2-acyl-glycerophospho-ethanolamine acyltransferase (n-C16:0), EC 2.3.1.40
   2-Acyl-sn-glycero-3-phosphoethanolamine (n-C16:0) + ATP + Hexadecanoate (n-C16:0) => AMP + Phosphatidylethanolamine (dihexadecanoyl, n-C16:0) + Diphosphate  (cytosol)
   Genes: aas
   MetaNetX MNXR94760

214. 2-acyl-glycerophospho-glycerol acyltransferase (n-C16:0)
   2-Acyl-sn-glycero-3-phosphoglycerol (n-C16:0) + ATP + Hexadecanoate (n-C16:0) => AMP + Phosphatidylglycerol (dihexadecanoyl, n-C16:0) + Diphosphate  (cytosol)
   Genes: aas
   MetaNetX MNXR94774

215. Lysophospholipase L2 (2-acylglycerophosphoglycerol, n-C14:0)
   2-Acyl-sn-glycero-3-phosphoglycerol (n-C14:0) + H2O => Glycerophosphoglycerol + H+ + Tetradecanoate (n-C14:0)  (cytosol)
   Genes: pldB
   MetaNetX MNXR101191

216. Lysophospholipase L2 (2-acylglycerophosphoglycerol, n-C16:0)
   2-Acyl-sn-glycero-3-phosphoglycerol (n-C16:0) + H2O => Glycerophosphoglycerol + H+ + Hexadecanoate (n-C16:0)  (cytosol)
   Genes: pldB
   MetaNetX MNXR101193

217. Lysophospholipase L2 (2-acylglycerophosphoglycerol, n-C12:0)
   2-Acyl-sn-glycero-3-phosphoglycerol (n-C12:0) + H2O => Dodecanoate (n-C12:0) + Glycerophosphoglycerol + H+  (cytosol)
   Genes: pldB
   MetaNetX MNXR101190

218. 2-acyl-glycerophospho-ethanolamine acyltransferase (n-C12:0)
   2-Acyl-sn-glycero-3-phosphoethanolamine (n-C12:0) + ATP + Dodecanoate (n-C12:0) => AMP + Phosphatidylethanolamine (didodecanoyl, n-C12:0) + Diphosphate  (cytosol)
   Genes: aas
   MetaNetX MNXR94757

219. 2-acyl-glycerophospho-glycerol acyltransferase (n-C12:0)
   2-Acyl-sn-glycero-3-phosphoglycerol (n-C12:0) + ATP + Dodecanoate (n-C12:0) => AMP + Phosphatidylglycerol (didodecanoyl, n-C12:0) + Diphosphate  (cytosol)
   Genes: aas
   MetaNetX MNXR94771

220. Phosphatidylglycerol phosphate phosphatase (periplasm, n-C16:1), EC 3.1.3.27
   H2O + Phosphatidylglycerophosphate (dihexadec-9-enoyl, n-C16:1) => Phosphatidylglycerol (dihexadec-9-enoyl, n-C16:1) + Phosphate  (periplasm)
   Genes: pgpA or pgpB
   MetaNetX MNXR102565

221. Phospholipase A1 (phosphatidylethanolamine, n-C14:1) (periplasm)
   H2O + Phosphatidylethanolamine (ditetradec-7-enoyl, n-C14:1) => 2-Acyl-sn-glycero-3-phosphoethanolamine (n-C14:1) + H+ + Tetradecenoate (n-C14:1)  (periplasm)
   Genes: pldA
   MetaNetX MNXR102976

222. Lysophospholipase L2 (2-acylglycerophosphoethanolamine, n-C12:0)
   2-Acyl-sn-glycero-3-phosphoethanolamine (n-C12:0) + H2O => Dodecanoate (n-C12:0) + Sn-Glycero-3-phosphoethanolamine + H+  (cytosol)
   Genes: pldB
   MetaNetX MNXR101183

223. Phospholipase A2 (phosphatidylethanolamine, n-C12:0) (periplasm)
   H2O + Phosphatidylethanolamine (didodecanoyl, n-C12:0) => 1-Acyl-sn-glycero-3-phosphoethanolamine (n-C12:0) + Dodecanoate (n-C12:0) + H+  (periplasm)
   Genes: pldA
   MetaNetX MNXR102996

224. Lysophospholipase L1 (2-acylglycerophosphoethanolamine, n-C12:0) (periplasm)
   1-Acyl-sn-glycero-3-phosphoethanolamine (n-C12:0) + H2O => Dodecanoate (n-C12:0) + Sn-Glycero-3-phosphoethanolamine + H+  (periplasm)
   Genes: tesA
   MetaNetX MNXR101148

225. Lysophospholipase L2 (2-acylglycerophosphotidate, n-C12:0), EC 3.1.1.5
   2-dodecanoyl-sn-glycerol 3-phosphate + H2O => Dodecanoate (n-C12:0) + Glycerol 3-phosphate + 2 H+  (cytosol)
   Genes: pldB
   MetaNetX MNXR101162

226. Phospholipase A2 (phosphatidylethanolamine, n-C16:1) (periplasm)
   H2O + Phosphatidylethanolamine (dihexadec-9enoyl, n-C16:1) => 1-Acyl-sn-glycero-3-phosphoethanolamine (n-C16:1) + H+ + Hexadecenoate (n-C16:1)  (periplasm)
   Genes: pldA
   MetaNetX MNXR103000

227. Lysophospholipase L1 (2-acylglycerophosphoethanolamine, n-C16:1) (periplasm)
   1-Acyl-sn-glycero-3-phosphoethanolamine (n-C16:1) + H2O => Sn-Glycero-3-phosphoethanolamine + H+ + Hexadecenoate (n-C16:1)  (periplasm)
   Genes: tesA
   MetaNetX MNXR101152

228. Phospholipase A2 (phosphatidylethanolamine, n-C18:0) (periplasm)
   H2O + Phosphatidylethanolamine (dioctadecanoyl, n-C18:0) => 1-Acyl-sn-glycero-3-phosphoethanolamine (n-C18:0) + H+ + Octadecanoate (n-C18:0)  (periplasm)
   Genes: pldA
   MetaNetX MNXR143296

229. Lysophospholipase L1 (2-acylglycerophosphoethanolamine, n-C18:0) (periplasm)
   1-Acyl-sn-glycero-3-phosphoethanolamine (n-C18:0) + H2O => Sn-Glycero-3-phosphoethanolamine + H+ + Octadecanoate (n-C18:0)  (periplasm)
   Genes: tesA
   MetaNetX MNXR143196

230. Lysophospholipase L2 (2-acylglycerophosphotidate, n-C14:0), EC 3.1.1.5
   2-tetradecanoyl-sn-glycerol 3-phosphate + H2O => Glycerol 3-phosphate + 2 H+ + Tetradecanoate (n-C14:0)  (cytosol)
   Genes: pldB
   MetaNetX MNXR101163

231. Lysophospholipase L2 (2-acylglycerophosphotidate, n-C16:0), EC 3.1.1.5
   2-hexadecanoyl-sn-glycerol 3-phosphate + H2O => Glycerol 3-phosphate + 2 H+ + Hexadecanoate (n-C16:0)  (cytosol)
   Genes: pldB
   MetaNetX MNXR101165

232. Lysophospholipase L2 (2-acylglycerophosphotidate, n-C16:1)
   2-hexadec-9-enoyl-sn-glycerol 3-phosphate + H2O => Glycerol 3-phosphate + 2 H+ + Hexadecenoate (n-C16:1)  (cytosol)
   Genes: pldB
   MetaNetX MNXR101166

233. Lysophospholipase L2 (2-acylglycerophosphotidate, n-C18:0), EC 3.1.1.5
   2-octadecanoyl-sn-glycerol 3-phosphate + H2O => Glycerol 3-phosphate + 2 H+ + Octadecanoate (n-C18:0)  (cytosol)
   Genes: pldB
   MetaNetX MNXR101167

234. Lysophospholipase L2 (2-acylglycerophosphotidate, n-C18:1)
   2-octadec-11-enoyl-sn-glycerol 3-phosphate + H2O => Glycerol 3-phosphate + 2 H+ + Octadecenoate (n-C18:1)  (cytosol)
   Genes: pldB
   MetaNetX MNXR101168

235. Acyl-(acyl carrier protein):phosphate acyltransferase (C14:0)
   H+ + Myristoyl-ACP (n-C14:0ACP) + Phosphate => Acyl carrier protein + Tetradecanoyl-phosphate (n-C14:0)  (cytosol)
   Genes: acpP and plsX
   MetaNetX MNXR95396

236. Acylphosphatase (C14:0)
   H2O + Tetradecanoyl-phosphate (n-C14:0) => 2 H+ + Phosphate + Tetradecanoate (n-C14:0)  (cytosol)
   Genes: yccX
   MetaNetX MNXR95877

237. Acyl-(acyl carrier protein):phosphate acyltransferase (C14:1)
   H+ + Phosphate + Cis-tetradec-7-enoyl-[acyl-carrier protein] (n-C14:1) => Acyl carrier protein + Tetradecanoyl-phosphate (n-C14:1)  (cytosol)
   Genes: acpP and plsX
   MetaNetX MNXR95397

238. Acylphosphatase (C14:1)
   H2O + Tetradecanoyl-phosphate (n-C14:1) => 2 H+ + Phosphate + Tetradecenoate (n-C14:1)  (cytosol)
   Genes: yccX
   MetaNetX MNXR95878

239. Acyl-(acyl carrier protein):phosphate acyltransferase (C16:1)
   H+ + Cis-hexadec-9-enoyl-[acyl-carrier protein] (n-C16:1) + Phosphate => Acyl carrier protein + Hexadecanoyl-phosphate (n-C16:1)  (cytosol)
   Genes: acpP and plsX
   MetaNetX MNXR95399

240. Acylphosphatase (C16:1)
   H2O + Hexadecanoyl-phosphate (n-C16:1) => 2 H+ + Hexadecenoate (n-C16:1) + Phosphate  (cytosol)
   Genes: yccX
   MetaNetX MNXR95880

241. Acyl-(acyl carrier protein):phosphate acyltransferase (C18:0)
   H+ + Octadecanoyl-ACP (n-C18:0ACP) + Phosphate => Acyl carrier protein + Octadecanoyl-phosphate (n-C18:0)  (cytosol)
   Genes: acpP and plsX
   MetaNetX MNXR95400

242. Acylphosphatase (C18:0)
   H2O + Octadecanoyl-phosphate (n-C18:0) => 2 H+ + Octadecanoate (n-C18:0) + Phosphate  (cytosol)
   Genes: yccX
   MetaNetX MNXR95881

243. Acyl-(acyl carrier protein):phosphate acyltransferase (C12:0)
   Dodecanoyl-ACP (n-C12:0ACP) + H+ + Phosphate => Acyl carrier protein + Dodecanoly-phosphate (n-C12:0)  (cytosol)
   Genes: acpP and plsX
   MetaNetX MNXR95395

244. Acylphosphatase (C12:0)
   Dodecanoly-phosphate (n-C12:0) + H2O => Dodecanoate (n-C12:0) + 2 H+ + Phosphate  (cytosol)
   Genes: yccX
   MetaNetX MNXR95876

245. Acyl-(acyl carrier protein):phosphate acyltransferase (C16:0)
   H+ + Palmitoyl-ACP (n-C16:0ACP) + Phosphate => Acyl carrier protein + Hexadecanoyl-phosphate (n-C16:0)  (cytosol)
   Genes: acpP and plsX
   MetaNetX MNXR95398

246. Acylphosphatase (C16:0)
   H2O + Hexadecanoyl-phosphate (n-C16:0) => 2 H+ + Hexadecanoate (n-C16:0) + Phosphate  (cytosol)
   Genes: yccX
   MetaNetX MNXR95879

247. Acyl-(acyl carrier protein):phosphate acyltransferase (C18:1)
   H+ + Cis-octadec-11-enoyl-[acyl-carrier protein] (n-C18:1) + Phosphate => Acyl carrier protein + Octadecanoyl-phosphate (n-C18:1)  (cytosol)
   Genes: acpP and plsX
   MetaNetX MNXR95401

248. Acylphosphatase (C18:1)
   H2O + Octadecanoyl-phosphate (n-C18:1) => 2 H+ + Octadecenoate (n-C18:1) + Phosphate  (cytosol)
   Genes: yccX
   MetaNetX MNXR95882

Subsystem: Glycerophospholipid metabolism